Macromolecule biosynthesis in Bacillus anthracis str. 'Ames Ancestor' (part 11 of 12)
Subsystem of Bacillus_anthracis_str._'Ames_Ancestor'_SEED_model (yw595/SEED), a genome-scale metabolic model of Bacillus anthracis str. 'Ames Ancestor'. It holds 3 reactions and 124 genes.

(continued) peg.421 and peg.422 and peg.423 and peg.424 and peg.425 and peg.426 and peg.427 and peg.428 and peg.429 and peg.430 and peg.431 and peg.4754 and peg.4755 and peg.5465 and peg.4757 and peg.3426 and peg.4919 and peg.3942 and peg.4491 and peg.4843 and peg.367 and peg.3980 and peg.5617 and peg.438 and peg.439 and peg.440 and peg.442 and peg.3972 and peg.4036 and peg.319 and peg.432 and peg.433 and peg.676 and peg.5601 and peg.5603 and peg.2309 and peg.341 and peg.2313 and peg.4569 and peg.391 and peg.4637 and peg.446 and peg.447 and peg.402 and peg.3923 and peg.4504 and peg.4840 and peg.5598 and peg.3954 and peg.5497 and peg.3958 and peg.403 and peg.404 and peg.4526 and peg.4739 and peg.4740 and peg.4741 and peg.4622 and peg.4624) or (peg.603 and peg.604 and peg.605 and peg.381 and peg.409 and peg.410 and peg.393 and peg.413 and peg.414 and peg.415 and peg.416 and peg.417 and peg.418 and peg.419 and peg.420 and peg.421 and peg.422 and peg.423 and peg.424 and peg.425 and peg.426 and peg.427 and peg.428 and peg.429 and peg.430 and peg.431 and peg.4754 and peg.4755 and peg.5465 and peg.2502 and peg.1401 and peg.4919 and peg.3942 and peg.4491 and peg.5224 and peg.367 and peg.3980 and peg.5617 and peg.438 and peg.439 and peg.440 and peg.442 and peg.3972 and peg.4036 and peg.319 and peg.432 and peg.433 and peg.676 and peg.5601 and peg.5603 and peg.2309 and peg.341 and peg.2313 and peg.4569 and peg.391 and peg.4637 and peg.446 and peg.447 and peg.402 and peg.3923 and peg.4504 and peg.4840 and peg.5598 and peg.3954 and peg.5497 and peg.3958 and peg.403 and peg.404 and peg.4526 and peg.4739 and peg.4740 and peg.4741 and peg.4622 and peg.4624) or (peg.603 and peg.604 and peg.605 and peg.381 and peg.409 and peg.410 and peg.393 and peg.413 and peg.414 and peg.415 and peg.416 and peg.417 and peg.418 and peg.419 and peg.420 and peg.421 and peg.422 and peg.423 and peg.424 and peg.425 and peg.426 and peg.427 and peg.428 and peg.429 and peg.430 and peg.431 and peg.4754 and peg.4755 and peg.5465 and peg.4757 and peg.1401 and peg.4919 and peg.3942 and peg.4491 and peg.5224 and peg.367 and peg.3980 and peg.5617 and peg.438 and peg.439 and peg.440 and peg.442 and peg.3972 and peg.4036 and peg.319 and peg.432 and peg.433 and peg.676 and peg.5601 and peg.5603 and peg.2309 and peg.341 and peg.2313 and peg.4569 and peg.391 and peg.4637 and peg.446 and peg.447 and peg.402 and peg.3923 and peg.4504 and peg.4840 and peg.5598 and peg.3954 and peg.5497 and peg.3958 and peg.403 and peg.404 and peg.4526 and peg.4739 and peg.4740 and peg.4741 and peg.4622 and peg.4624) or (peg.603 and peg.604 and peg.605 and peg.381 and peg.409 and peg.410 and peg.393 and peg.413 and peg.414 and peg.415 and peg.416 and peg.417 and peg.418 and peg.419 and peg.420 and peg.421 and peg.422 and peg.423 and peg.424 and peg.425 and peg.426 and peg.427 and peg.428 and peg.429 and peg.430 and peg.431 and peg.4754 and peg.4755 and peg.5465 and peg.2502 and peg.3426 and peg.4919 and peg.3942 and peg.4491 and peg.5224 and peg.367 and peg.3980 and peg.5617 and peg.438 and peg.439 and peg.440 and peg.442 and peg.3972 and peg.4036 and peg.319 and peg.432 and peg.433 and peg.676 and peg.5601 and peg.5603 and peg.2309 and peg.341 and peg.2313 and peg.4569 and peg.391 and peg.4637 and peg.446 and peg.447 and peg.402 and peg.3923 and peg.4504 and peg.4840 and peg.5598 and peg.3954 and peg.5497 and peg.3958 and peg.403 and peg.404 and peg.4526 and peg.4739 and peg.4740 and peg.4741 and peg.4622 and peg.4624) or (peg.603 and peg.604 and peg.605 and peg.381 and peg.409 and peg.410 and peg.393 and peg.413 and peg.414 and peg.415 and peg.416 and peg.417 and peg.418 and peg.419 and peg.420 and peg.421 and peg.422 and peg.423 and peg.424 and peg.425 and peg.426 and peg.427 and peg.428 and peg.429 and peg.430 and peg.431 and peg.4754 and peg.4755 and peg.5465 and peg.4757 and peg.3426 and peg.4919 and peg.3942 and peg.4491 and peg.5224 and peg.367 and peg.3980 and peg.5617 and peg.438 and peg.439 and peg.440 and peg.442 and peg.3972 and peg.4036 and peg.319 and peg.432 and peg.433 and peg.676 and peg.5601 and peg.5603 and peg.2309 and peg.341 and peg.2313 and peg.4569 and peg.391 and peg.4637 and peg.446 and peg.447 and peg.402 and peg.3923 and peg.4504 and peg.4840 and peg.5598 and peg.3954 and peg.5497 and peg.3958 and peg.403 and peg.404 and peg.4526 and peg.4739 and peg.4740 and peg.4741 and peg.4622 and peg.4624) or (peg.603 and peg.604 and peg.605 and peg.381 and peg.409 and peg.410 and peg.393 and peg.413 and peg.414 and peg.415 and peg.416 and peg.417 and peg.418 and peg.419 and peg.420 and peg.421 and peg.422 and peg.423 and peg.424 and peg.425 and peg.426 and peg.427 and peg.428 and peg.429 and peg.430 and peg.431 and peg.4754 and peg.4755 and peg.5465 and peg.2502 and peg.1401 and peg.4919 and peg.3942 and peg.4491 and peg.4843 and peg.367 and peg.3980 and peg.5617 and peg.438 and peg.439 and peg.440 and peg.442 and peg.3972 and peg.4036 and peg.319 and peg.432 and peg.433 and peg.3934 and peg.5601 and peg.5603 and peg.2309 and peg.341 and peg.2313 and peg.4569 and peg.391 and peg.4637 and peg.446 and peg.447 and peg.402 and peg.3923 and peg.4504 and peg.4840 and peg.5598 and peg.3954 and peg.5497 and peg.3958 and peg.403 and peg.404 and peg.4526 and peg.4739 and peg.4740 and peg.4741 and peg.4622 and peg.4624) or (peg.603 and peg.604 and peg.605 and peg.381 and peg.409 and peg.410 and peg.393 and peg.413 and peg.414 and peg.415 and peg.416 and peg.417 and peg.418 and peg.419 and peg.420 and peg.421 and peg.422 and peg.423 and peg.424 and peg.425 and peg.426 and peg.427 and peg.428 and peg.429 and peg.430 and peg.431 and peg.4754 and peg.4755 and peg.5465 and peg.4757 and peg.1401 and peg.4919 and peg.3942 and peg.4491 and peg.4843 and peg.367 and peg.3980 and peg.5617 and peg.438 and peg.439 and peg.440 and peg.442 and peg.3972 and peg.4036 and peg.319 and peg.432 and peg.433 and peg.3934 and peg.5601 and peg.5603 and peg.2309 and peg.341 and peg.2313 and peg.4569 and peg.391 and peg.4637 and peg.446 and peg.447 and peg.402 and peg.3923 and peg.4504 and peg.4840 and peg.5598 and peg.3954 and peg.5497 and peg.3958 and peg.403 and peg.404 and peg.4526 and peg.4739 and peg.4740 and peg.4741 and peg.4622 and peg.4624) or (peg.603 and peg.604 and peg.605 and peg.381 and peg.409 and peg.410 and peg.393 and peg.413 and peg.414 and peg.415 and peg.416 and peg.417 and peg.418 and peg.419 and peg.420 and peg.421 and peg.422 and peg.423 and peg.424 and peg.425 and peg.426 and peg.427 and peg.428 and peg.429 and peg.430 and peg.431 and peg.4754 and peg.4755 and peg.5465 and peg.2502 and peg.3426 and peg.4919 and peg.3942 and peg.4491 and peg.4843 and peg.367 and peg.3980 and peg.5617 and peg.438 and peg.439 and peg.440 and peg.442 and peg.3972 and peg.4036 and peg.319 and peg.432 and peg.433 and peg.3934 and peg.5601 and peg.5603 and peg.2309 and peg.341 and peg.2313 and peg.4569 and peg.391 and peg.4637 and peg.446 and peg.447 and peg.402 and peg.3923 and peg.4504 and peg.4840 and peg.5598 and peg.3954 and peg.5497 and peg.3958 and peg.403 and peg.404 and peg.4526 and peg.4739 and peg.4740 and peg.4741 and peg.4622 and peg.4624) or (peg.603 and peg.604 and peg.605 and peg.381 and peg.409 and peg.410 and peg.393 and peg.413 and peg.414 and peg.415 and peg.416 and peg.417 and peg.418 and peg.419 and peg.420 and peg.421 and peg.422 and peg.423 and peg.424 and peg.425 and peg.426 and peg.427 and peg.428 and peg.429 and peg.430 and peg.431 and peg.4754 and peg.4755 and peg.5465 and peg.4757 and peg.3426 and peg.4919 and peg.3942 and peg.4491 and peg.4843 and peg.367 and peg.3980 and peg.5617 and peg.438 and peg.439 and peg.440 and peg.442 and peg.3972 and peg.4036 and peg.319 and peg.432 and peg.433 and peg.3934 and peg.5601 and peg.5603 and peg.2309 and peg.341 and peg.2313 and peg.4569 and peg.391 and peg.4637 and peg.446 and peg.447 and peg.402 and peg.3923 and peg.4504 and peg.4840 and peg.5598 and peg.3954 and peg.5497 and peg.3958 and peg.403 and peg.404 and peg.4526 and peg.4739 and peg.4740 and peg.4741 and peg.4622 and peg.4624) or (peg.603 and peg.604 and peg.605 and peg.381 and peg.409 and peg.410 and peg.393 and peg.413 and peg.414 and peg.415 and peg.416 and peg.417 and peg.418 and peg.419 and peg.420 and peg.421 and peg.422 and peg.423 and peg.424 and peg.425 and peg.426 and peg.427 and peg.428 and peg.429 and peg.430 and peg.431 and peg.4754 and peg.4755 and peg.5465 and peg.2502 and peg.1401 and peg.4919 and peg.3942 and peg.4491 and peg.5224 and peg.367 and peg.3980 and peg.5617 and peg.438 and peg.439 and peg.440 and peg.442 and peg.3972 and peg.4036 and peg.319 and peg.432 and peg.433 and peg.3934 and peg.5601 and peg.5603 and peg.2309 and peg.341 and peg.2313 and peg.4569 and peg.391 and peg.4637 and peg.446 and peg.447 and peg.402 and peg.3923 and peg.4504 and peg.4840 and peg.5598 and peg.3954 and peg.5497 and peg.3958 and peg.403 and peg.404 and peg.4526 and peg.4739 and peg.4740 and peg.4741 and peg.4622 and peg.4624) or (peg.603 and peg.604 and peg.605 and peg.381 and peg.409 and peg.410 and peg.393 and peg.413 and peg.414 and peg.415 and peg.416 and peg.417 and peg.418 and peg.419 and peg.420 and peg.421 and peg.422 and peg.423 and peg.424 and peg.425 and peg.426 and peg.427 and peg.428 and peg.429 and peg.430 and peg.431 and peg.4754 and peg.4755 and peg.5465 and peg.4757 and peg.1401 and peg.4919 and peg.3942 and peg.4491 and peg.5224 and peg.367 and peg.3980 and peg.5617 and peg.438 and peg.439 and peg.440 and peg.442 and peg.3972 and peg.4036 and peg.319 and peg.432 and peg.433 and peg.3934 and peg.5601 and peg.5603 and peg.2309 and peg.341 and peg.2313 and peg.4569 and peg.391 and peg.4637 and peg.446 and peg.447 and peg.402 and peg.3923 and peg.4504 and peg.4840 and peg.5598 and peg.3954 and peg.5497 and peg.3958 and peg.403 and peg.404 and peg.4526 and peg.4739 and peg.4740 and peg.4741 and peg.4622 and peg.4624) or (peg.603 and peg.604 and peg.605 and peg.381 and peg.409 and peg.410 and peg.393 and peg.413 and peg.414 and peg.415 and peg.416 and peg.417 and peg.418 and peg.419 and peg.420 and peg.421 and peg.422 and peg.423 and peg.424 and peg.425 and peg.426 and peg.427 and peg.428 and peg.429 and peg.430 and peg.431 and peg.4754 and peg.4755 and peg.5465 and peg.2502 and peg.3426 and peg.4919 and peg.3942 and peg.4491 and peg.5224 and peg.367 and peg.3980 and peg.5617 and peg.438 and peg.439 and peg.440 and peg.442 and peg.3972 and peg.4036 and peg.319 and peg.432 and peg.433 and peg.3934 and peg.5601 and peg.5603 and peg.2309 and peg.341 and peg.2313 and peg.4569 and peg.391 and peg.4637 and peg.446 and peg.447 and peg.402 and peg.3923 and peg.4504 and peg.4840 and peg.5598 and peg.3954 and peg.5497 and peg.3958 and peg.403 and peg.404 and peg.4526 and peg.4739 and peg.4740 and peg.4741 and peg.4622 and peg.4624) or (peg.603 and peg.604 and peg.605 and peg.381 and peg.409 and peg.410 and peg.393 and peg.413 and peg.414 and peg.415 and peg.416 and peg.417 and peg.418 and peg.419 and peg.420 and peg.421 and peg.422 and peg.423 and peg.424 and peg.425 and peg.426 and peg.427 and peg.428 and peg.429 and peg.430 and peg.431 and peg.4754 and peg.4755 and peg.5465 and peg.4757 and peg.3426 and peg.4919 and peg.3942 and peg.4491 and peg.5224 and peg.367 and peg.3980 and peg.5617 and peg.438 and peg.439 and peg.440 and peg.442 and peg.3972 and peg.4036 and peg.319 and peg.432 and peg.433 and peg.3934 and peg.5601 and peg.5603 and peg.2309 and peg.341 and peg.2313 and peg.4569 and peg.391 and peg.4637 and peg.446 and peg.447 and peg.402 and peg.3923 and peg.4504 and peg.4840 and peg.5598 and peg.3954 and peg.5497 and peg.3958 and peg.403 and peg.404 and peg.4526 and peg.4739 and peg.4740 and peg.4741 and peg.4622 and peg.4624) or (peg.603 and peg.604 and peg.605 and peg.381 and peg.409 and peg.410 and peg.393 and peg.413 and peg.414 and peg.415 and peg.416 and peg.417 and peg.418 and peg.419 and peg.420 and peg.421 and peg.422 and peg.423 and peg.424 and peg.425 and peg.426 and peg.427 and peg.428 and peg.429 and peg.430 and peg.431 and peg.4754 and peg.4755 and peg.5465 and peg.2502 and peg.1401 and peg.4919 and peg.3942 and peg.4491 and peg.4843 and peg.367 and peg.3980 and peg.5617 and peg.438 and peg.439 and peg.440 and peg.442 and peg.3972 and peg.4036 and peg.319 and peg.432 and peg.433 and peg.676 and peg.5601 and peg.5603 and peg.4008 and peg.341 and peg.2313 and peg.4569 and peg.391 and peg.4637 and peg.446 and peg.447 and peg.402 and peg.3923 and peg.4504 and peg.4840 and peg.5598 and peg.3954 and peg.5497 and peg.3958 and peg.403 and peg.404 and peg.4526 and peg.4739 and peg.4740 and peg.4741 and peg.4622 and peg.4624) or (peg.603 and peg.604 and peg.605 and peg.381 and peg.409 and peg.410 and peg.393 and peg.413 and peg.414 and peg.415 and peg.416 and peg.417 and peg.418 and peg.419 and peg.420 and peg.421 and peg.422 and peg.423 and peg.424 and peg.425 and peg.426 and peg.427 and peg.428 and peg.429 and peg.430 and peg.431 and peg.4754 and peg.4755 and peg.5465 and peg.4757 and peg.1401 and peg.4919 and peg.3942 and peg.4491 and peg.4843 and peg.367 and peg.3980 and peg.5617 and peg.438 and peg.439 and peg.440 and peg.442 and peg.3972 and peg.4036 and peg.319 and peg.432 and peg.433 and peg.676 and peg.5601 and peg.5603 and peg.4008 and peg.341 and peg.2313 and peg.4569 and peg.391 and peg.4637 and peg.446 and peg.447 and peg.402 and peg.3923 and peg.4504 and peg.4840 and peg.5598 and peg.3954 and peg.5497 and peg.3958 and peg.403 and peg.404 and peg.4526 and peg.4739 and peg.4740 and peg.4741 and peg.4622 and peg.4624) or (peg.603 and peg.604 and peg.605 and peg.381 and peg.409 and peg.410 and peg.393 and peg.413 and peg.414 and peg.415 and peg.416 and peg.417 and peg.418 and peg.419 and peg.420 and peg.421 and peg.422 and peg.423 and peg.424 and peg.425 and peg.426 and peg.427 and peg.428 and peg.429 and peg.430 and peg.431 and peg.4754 and peg.4755 and peg.5465 and peg.2502 and peg.3426 and peg.4919 and peg.3942 and peg.4491 and peg.4843 and peg.367 and peg.3980 and peg.5617 and peg.438 and peg.439 and peg.440 and peg.442 and peg.3972 and peg.4036 and peg.319 and peg.432 and peg.433 and peg.676 and peg.5601 and peg.5603 and peg.4008 and peg.341 and peg.2313 and peg.4569 and peg.391 and peg.4637 and peg.446 and peg.447 and peg.402 and peg.3923 and peg.4504 and peg.4840 and peg.5598 and peg.3954 and peg.5497 and peg.3958 and peg.403 and peg.404 and peg.4526 and peg.4739 and peg.4740 and peg.4741 and peg.4622 and peg.4624) or (peg.603 and peg.604 and peg.605 and peg.381 and peg.409 and peg.410 and peg.393 and peg.413 and peg.414 and peg.415 and peg.416 and peg.417 and peg.418 and peg.419 and peg.420 and peg.421 and peg.422 and peg.423 and peg.424 and peg.425 and peg.426 and peg.427 and peg.428 and peg.429 and peg.430 and peg.431 and peg.4754 and peg.4755 and peg.5465 and peg.4757 and peg.3426 and peg.4919 and peg.3942 and peg.4491 and peg.4843 and peg.367 and peg.3980 and peg.5617 and peg.438 and peg.439 and peg.440 and peg.442 and peg.3972 and peg.4036 and peg.319 and peg.432 and peg.433 and peg.676 and peg.5601 and peg.5603 and peg.4008 and peg.341 and peg.2313 and peg.4569 and peg.391 and peg.4637 and peg.446 and peg.447 and peg.402 and peg.3923 and peg.4504 and peg.4840 and peg.5598 and peg.3954 and peg.5497 and peg.3958 and peg.403 and peg.404 and peg.4526 and peg.4739 and peg.4740 and peg.4741 and peg.4622 and peg.4624) or (peg.603 and peg.604 and peg.605 and peg.381 and peg.409 and peg.410 and peg.393 and peg.413 and peg.414 and peg.415 and peg.416 and peg.417 and peg.418 and peg.419 and peg.420 and peg.421 and peg.422 and peg.423 and peg.424 and peg.425 and peg.426 and peg.427 and peg.428 and peg.429 and peg.430 and peg.431 and peg.4754 and peg.4755 and peg.5465 and peg.2502 and peg.1401 and peg.4919 and peg.3942 and peg.4491 and peg.5224 and peg.367 and peg.3980 and peg.5617 and peg.438 and peg.439 and peg.440 and peg.442 and peg.3972 and peg.4036 and peg.319 and peg.432 and peg.433 and peg.676 and peg.5601 and peg.5603 and peg.4008 and peg.341 and peg.2313 and peg.4569 and peg.391 and peg.4637 and peg.446 and peg.447 and peg.402 and peg.3923 and peg.4504 and peg.4840 and peg.5598 and peg.3954 and peg.5497 and peg.3958 and peg.403 and peg.404 and peg.4526 and peg.4739 and peg.4740 and peg.4741 and peg.4622 and peg.4624) or (peg.603 and peg.604 and peg.605 and peg.381 and peg.409 and peg.410 and peg.393 and peg.413 and peg.414 and peg.415 and peg.416 and peg.417 and peg.418 and peg.419 and peg.420 and peg.421 and peg.422 and peg.423 and peg.424 and peg.425 and peg.426 and peg.427 and peg.428 and peg.429 and peg.430 and peg.431 and peg.4754 and peg.4755 and peg.5465 and peg.4757 and peg.1401 and peg.4919 and peg.3942 and peg.4491 and peg.5224 and peg.367 and peg.3980 and peg.5617 and peg.438 and peg.439 and peg.440 and peg.442 and peg.3972 and peg.4036 and peg.319 and peg.432 and peg.433 and peg.676 and peg.5601 and peg.5603 and peg.4008 and peg.341 and peg.2313 and peg.4569 and peg.391 and peg.4637 and peg.446 and peg.447 and peg.402 and peg.3923 and peg.4504 and peg.4840 and peg.5598 and peg.3954 and peg.5497 and peg.3958 and peg.403 and peg.404 and peg.4526 and peg.4739 and peg.4740 and peg.4741 and peg.4622 and peg.4624) or (peg.603 and peg.604 and peg.605 and peg.381 and peg.409 and peg.410 and peg.393 and peg.413 and peg.414 and peg.415 and peg.416 and peg.417 and peg.418 and peg.419 and peg.420 and peg.421 and peg.422 and peg.423 and peg.424 and peg.425 and peg.426 and peg.427 and peg.428 and peg.429 and peg.430 and peg.431 and peg.4754 and peg.4755 and peg.5465 and peg.2502 and peg.3426 and peg.4919 and peg.3942 and peg.4491 and peg.5224 and peg.367 and peg.3980 and peg.5617 and peg.438 and peg.439 and peg.440 and peg.442 and peg.3972 and peg.4036 and peg.319 and peg.432 and peg.433 and peg.676 and peg.5601 and peg.5603 and peg.4008 and peg.341 and peg.2313 and peg.4569 and peg.391 and peg.4637 and peg.446 and peg.447 and peg.402 and peg.3923 and peg.4504 and peg.4840 and peg.5598 and peg.3954 and peg.5497 and peg.3958 and peg.403 and peg.404 and peg.4526 and peg.4739 and peg.4740 and peg.4741 and peg.4622 and peg.4624) or (peg.603 and peg.604 and peg.605 and peg.381 and peg.409 and peg.410 and peg.393 and peg.413 and peg.414 and peg.415 and peg.416 and peg.417 and peg.418 and peg.419 and peg.420 and peg.421 and peg.422 and peg.423 and peg.424 and peg.425 and peg.426 and peg.427 and peg.428 and peg.429 and peg.430 and peg.431 and peg.4754 and peg.4755 and peg.5465 and peg.4757 and peg.3426 and peg.4919 and peg.3942 and peg.4491 and peg.5224 and peg.367 and peg.3980 and peg.5617 and peg.438 and peg.439 and peg.440 and peg.442 and peg.3972 and peg.4036 and peg.319 and peg.432 and peg.433 and peg.676 and peg.5601 and peg.5603 and peg.4008 and peg.341 and peg.2313 and peg.4569 and peg.391 and peg.4637 and peg.446 and peg.447 and peg.402 and peg.3923 and peg.4504 and peg.4840 and peg.5598 and peg.3954 and peg.5497 and peg.3958 and peg.403 and peg.404 and peg.4526 and peg.4739 and peg.4740 and peg.4741 and peg.4622 and peg.4624) or (peg.603 and peg.604 and peg.605 and peg.381 and peg.409 and peg.410 and peg.393 and peg.413 and peg.414 and peg.415 and peg.416 and peg.417 and peg.418 and peg.419 and peg.420 and peg.421 and peg.422 and peg.423 and peg.424 and peg.425 and peg.426 and peg.427 and peg.428 and peg.429 and peg.430 and peg.431 and peg.4754 and peg.4755 and peg.5465 and peg.2502 and peg.1401 and peg.4919 and peg.3942 and peg.4491 and peg.4843 and peg.367 and peg.3980 and peg.5617 and peg.438 and peg.439 and peg.440 and peg.442 and peg.3972 and peg.4036 and peg.319 and peg.432 and peg.433 and peg.3934 and peg.5601 and peg.5603 and peg.4008 and peg.341 and peg.2313 and peg.4569 and peg.391 and peg.4637 and peg.446 and peg.447 and peg.402 and peg.3923 and peg.4504 and peg.4840 and peg.5598 and peg.3954 and peg.5497 and peg.3958 and peg.403 and peg.404 and peg.4526 and peg.4739 and peg.4740 and peg.4741 and peg.4622 and peg.4624) or (peg.603 and peg.604 and peg.605 and peg.381 and peg.409 and peg.410 and peg.393 and peg.413 and peg.414 and peg.415 and peg.416 and peg.417 and peg.418 and peg.419 and peg.420 and peg.421 and peg.422 and peg.423 and peg.424 and peg.425 and peg.426 and peg.427 and peg.428 and peg.429 and peg.430 and peg.431 and peg.4754 and peg.4755 and peg.5465 and peg.4757 and peg.1401 and peg.4919 and peg.3942 and peg.4491 and peg.4843 and peg.367 and peg.3980 and peg.5617 and peg.438 and peg.439 and peg.440 and peg.442 and peg.3972 and peg.4036 and peg.319 and peg.432 and peg.433 and peg.3934 and peg.5601 and peg.5603 and peg.4008 and peg.341 and peg.2313 and peg.4569 and peg.391 and peg.4637 and peg.446 and peg.447 and peg.402 and peg.3923 and peg.4504 and peg.4840 and peg.5598 and peg.3954 and peg.5497 and peg.3958 and peg.403 and peg.404 and peg.4526 and peg.4739 and peg.4740 and peg.4741 and peg.4622 and peg.4624) or (peg.603 and peg.604 and peg.605 and peg.381 and peg.409 and peg.410 and peg.393 and peg.413 and peg.414 and peg.415 and peg.416 and peg.417 and peg.418 and peg.419 and peg.420 and peg.421 and peg.422 and peg.423 and peg.424 and peg.425 and peg.426 and peg.427 and peg.428 and peg.429 and peg.430 and peg.431 and peg.4754 and peg.4755 and peg.5465 and peg.2502 and peg.3426 and peg.4919 and peg.3942 and peg.4491 and peg.4843 and peg.367 and peg.3980 and peg.5617 and peg.438 and peg.439 and peg.440 and peg.442 and peg.3972 and peg.4036 and peg.319 and peg.432 and peg.433 and peg.3934 and peg.5601 and peg.5603 and peg.4008 and peg.341 and peg.2313 and peg.4569 and peg.391 and peg.4637 and peg.446 and peg.447 and peg.402 and peg.3923 and peg.4504 and peg.4840 and peg.5598 and peg.3954 and peg.5497 and peg.3958 and peg.403 and peg.404 and peg.4526 and peg.4739 and peg.4740 and peg.4741 and peg.4622 and peg.4624) or (peg.603 and peg.604 and peg.605 and peg.381 and peg.409 and peg.410 and peg.393 and peg.413 and peg.414 and peg.415 and peg.416 and peg.417 and peg.418 and peg.419 and peg.420 and peg.421 and peg.422 and peg.423 and peg.424 and peg.425 and peg.426 and peg.427 and peg.428 and peg.429 and peg.430 and peg.431 and peg.4754 and peg.4755 and peg.5465 and peg.4757 and peg.3426 and peg.4919 and peg.3942 and peg.4491 and peg.4843 and peg.367 and peg.3980 and peg.5617 and peg.438 and peg.439 and peg.440 and peg.442 and peg.3972 and peg.4036 and peg.319 and peg.432 and peg.433 and peg.3934 and peg.5601 and peg.5603 and peg.4008 and peg.341 and peg.2313 and peg.4569 and peg.391 and peg.4637 and peg.446 and peg.447 and peg.402 and peg.3923 and peg.4504 and peg.4840 and peg.5598 and peg.3954 and peg.5497 and peg.3958 and peg.403 and peg.404 and peg.4526 and peg.4739 and peg.4740 and peg.4741 and peg.4622 and peg.4624) or (peg.603 and peg.604 and peg.605 and peg.381 and peg.409 and peg.410 and peg.393 and peg.413 and peg.414 and peg.415 and peg.416 and peg.417 and peg.418 and peg.419 and peg.420 and peg.421 and peg.422 and peg.423 and peg.424 and peg.425 and peg.426 and peg.427 and peg.428 and peg.429 and peg.430 and peg.431 and peg.4754 and peg.4755 and peg.5465 and peg.2502 and peg.1401 and peg.4919 and peg.3942 and peg.4491 and peg.5224 and peg.367 and peg.3980 and peg.5617 and peg.438 and peg.439 and peg.440 and peg.442 and peg.3972 and peg.4036 and peg.319 and peg.432 and peg.433 and peg.3934 and peg.5601 and peg.5603 and peg.4008 and peg.341 and peg.2313 and peg.4569 and peg.391 and peg.4637 and peg.446 and peg.447 and peg.402 and peg.3923 and peg.4504 and peg.4840 and peg.5598 and peg.3954 and peg.5497 and peg.3958 and peg.403 and peg.404 and peg.4526 and peg.4739 and peg.4740 and peg.4741 and peg.4622 and peg.4624) or (peg.603 and peg.604 and peg.605 and peg.381 and peg.409 and peg.410 and peg.393 and peg.413 and peg.414 and peg.415 and peg.416 and peg.417 and peg.418 and peg.419 and peg.420 and peg.421 and peg.422 and peg.423 and peg.424 and peg.425 and peg.426 and peg.427 and peg.428 and peg.429 and peg.430 and peg.431 and peg.4754 and peg.4755 and peg.5465 and peg.4757 and peg.1401 and peg.4919 and peg.3942 and peg.4491 and peg.5224 and peg.367 and peg.3980 and peg.5617 and peg.438 and peg.439 and peg.440 and peg.442 and peg.3972 and peg.4036 and peg.319 and peg.432 and peg.433 and peg.3934 and peg.5601 and peg.5603 and peg.4008 and peg.341 and peg.2313 and peg.4569 and peg.391 and peg.4637 and peg.446 and peg.447 and peg.402 and peg.3923 and peg.4504 and peg.4840 and peg.5598 and peg.3954 and peg.5497 and peg.3958 and peg.403 and peg.404 and peg.4526 and peg.4739 and peg.4740 and peg.4741 and peg.4622 and peg.4624) or (peg.603 and peg.604 and peg.605 and peg.381 and peg.409 and peg.410 and peg.393 and peg.413 and peg.414 and peg.415 and peg.416 and peg.417 and peg.418 and peg.419 and peg.420 and peg.421 and peg.422 and peg.423 and peg.424 and peg.425 and peg.426 and peg.427 and peg.428 and peg.429 and peg.430 and peg.431 and peg.4754 and peg.4755 and peg.5465 and peg.2502 and peg.3426 and peg.4919 and peg.3942 and peg.4491 and peg.5224 and peg.367 and peg.3980 and peg.5617 and peg.438 and peg.439 and peg.440 and peg.442 and peg.3972 and peg.4036 and peg.319 and peg.432 and peg.433 and peg.3934 and peg.5601 and peg.5603 and peg.4008 and peg.341 and peg.2313 and peg.4569 and peg.391 and peg.4637 and peg.446 and peg.447 and peg.402 and peg.3923 and peg.4504 and peg.4840 and peg.5598 and peg.3954 and peg.5497 and peg.3958 and peg.403 and peg.404 and peg.4526 and peg.4739 and peg.4740 and peg.4741 and peg.4622 and peg.4624) or (peg.603 and peg.604 and peg.605 and peg.381 and peg.409 and peg.410 and peg.393 and peg.413 and peg.414 and peg.415 and peg.416 and peg.417 and peg.418 and peg.419 and peg.420 and peg.421 and peg.422 and peg.423 and peg.424 and peg.425 and peg.426 and peg.427 and peg.428 and peg.429 and peg.430 and peg.431 and peg.4754 and peg.4755 and peg.5465 and peg.4757 and peg.3426 and peg.4919 and peg.3942 and peg.4491 and peg.5224 and peg.367 and peg.3980 and peg.5617 and peg.438 and peg.439 and peg.440 and peg.442 and peg.3972 and peg.4036 and peg.319 and peg.432 and peg.433 and peg.3934 and peg.5601 and peg.5603 and peg.4008 and peg.341 and peg.2313 and peg.4569 and peg.391 and peg.4637 and peg.446 and peg.447 and peg.402 and peg.3923 and peg.4504 and peg.4840 and peg.5598 and peg.3954 and peg.5497 and peg.3958 and peg.403 and peg.404 and peg.4526 and peg.4739 and peg.4740 and peg.4741 and peg.4622 and peg.4624) or (peg.603 and peg.604 and peg.605 and peg.381 and peg.409 and peg.410 and peg.393 and peg.413 and peg.414 and peg.415 and peg.416 and peg.417 and peg.418 and peg.419 and peg.420 and peg.421 and peg.422 and peg.423 and peg.424 and peg.425 and peg.426 and peg.427 and peg.428 and peg.429 and peg.430 and peg.431 and peg.4754 and peg.4755 and peg.5465 and peg.2502 and peg.1401 and peg.4919 and peg.3942 and peg.4491 and peg.4843 and peg.367 and peg.3980 and peg.5617 and peg.438 and peg.439 and peg.440 and peg.442 and peg.3972 and peg.4036 and peg.319 and peg.432 and peg.433 and peg.676 and peg.5601 and peg.5603 and peg.2309 and peg.341 and peg.4583 and peg.4584 and peg.4569 and peg.391 and peg.4637 and peg.446 and peg.447 and peg.402 and peg.3923 and peg.4504 and peg.4840 and peg.5598 and peg.3954 and peg.5497 and peg.3958 and peg.403 and peg.404 and peg.4526 and peg.4739 and peg.4740 and peg.4741 and peg.4622 and peg.4624) or (peg.603 and peg.604 and peg.605 and peg.381 and peg.409 and peg.410 and peg.393 and peg.413 and peg.414 and peg.415 and peg.416 and peg.417 and peg.418 and peg.419 and peg.420 and peg.421 and peg.422 and peg.423 and peg.424 and peg.425 and peg.426 and peg.427 and peg.428 and peg.429 and peg.430 and peg.431 and peg.4754 and peg.4755 and peg.5465 and peg.4757 and peg.1401 and peg.4919 and peg.3942 and peg.4491 and peg.4843 and peg.367 and peg.3980 and peg.5617 and peg.438 and peg.439 and peg.440 and peg.442 and peg.3972 and peg.4036 and peg.319 and peg.432 and peg.433 and peg.676 and peg.5601 and peg.5603 and peg.2309 and peg.341 and peg.4583 and peg.4584 and peg.4569 and peg.391 and peg.4637 and peg.446 and peg.447 and peg.402 and peg.3923 and peg.4504 and peg.4840 and peg.5598 and peg.3954 and peg.5497 and peg.3958 and peg.403 and peg.404 and peg.4526 and peg.4739 and peg.4740 and peg.4741 and peg.4622 and peg.4624) or (peg.603 and peg.604 and peg.605 and peg.381 and peg.409 and peg.410 and peg.393 and peg.413 and peg.414 and peg.415 and peg.416 and peg.417 and peg.418 and peg.419 and peg.420 and peg.421 and peg.422 and peg.423 and peg.424 and peg.425 and peg.426 and peg.427 and peg.428 and peg.429 and peg.430 and peg.431 and peg.4754 and peg.4755 and peg.5465 and peg.2502 and peg.3426 and peg.4919 and peg.3942 and peg.4491 and peg.4843 and peg.367 and peg.3980 and peg.5617 and peg.438 and peg.439 and peg.440 and peg.442 and peg.3972 and peg.4036 and peg.319 and peg.432 and peg.433 and peg.676 and peg.5601 and peg.5603 and peg.2309 and peg.341 and peg.4583 and peg.4584 and peg.4569 and peg.391 and peg.4637 and peg.446 and peg.447 and peg.402 and peg.3923 and peg.4504 and peg.4840 and peg.5598 and peg.3954 and peg.5497 and peg.3958 and peg.403 and peg.404 and peg.4526 and peg.4739 and peg.4740 and peg.4741 and peg.4622 and peg.4624) or (peg.603 and peg.604 and peg.605 and peg.381 and peg.409 and peg.410 and peg.393 and peg.413 and peg.414 and peg.415 and peg.416 and peg.417 and peg.418 and peg.419 and peg.420 and peg.421 and peg.422 and peg.423 and peg.424 and peg.425 and peg.426 and peg.427 and peg.428 and peg.429 and peg.430 and peg.431 and peg.4754 and peg.4755 and peg.5465 and peg.4757 and peg.3426 and peg.4919 and peg.3942 and peg.4491 and peg.4843 and peg.367 and peg.3980 and peg.5617 and peg.438 and peg.439 and peg.440 and peg.442 and peg.3972 and peg.4036 and peg.319 and peg.432 and peg.433 and peg.676 and peg.5601 and peg.5603 and peg.2309 and peg.341 and